One subsystem of Generated by homology with MetaCyc database (JunGeng/Microbiota-D3), a genome-scale metabolic model of Segatella copri DSM 18205: 6 reactions and 9 genes.

reaction | equation | compartment | EC | gene rule | PMID
anthranilate synthase | chorismate + L-glutamine <=> anthranilate + L-glutamate + H+ + pyruvate | system | 4.1.3.27 | LK433_RS12140 [WP_006846328.1] or LK433_RS12135 [WP_006846329.1] or WP_040552679.1 or WP_082231226.1 | -
anthranilate phosphoribosyl transferase;anthranilate phosphoribosyltransferase | N-(5-phosphoribosyl)-anthranilate + diphosphate <=> anthranilate + 5-phospho-alpha-D-ribose 1-diphosphate | system | 2.4.2.18 | LK433_RS12135 [WP_006846329.1] or WP_040552679.1 | -
phosphoribosylanthranilate isomerase | N-(5-phosphoribosyl)-anthranilate => 1-(o-carboxyphenylamino)-1'-deoxyribulose 5'-phosphate | system | 5.3.1.24 | trpC [WP_006846324.1] or LK433_RS12155 [WP_006846325.1] | -
indole-3-glycerol phosphate synthase | 1-(o-carboxyphenylamino)-1'-deoxyribulose 5'-phosphate + H+ => CO2 + (1S,2R)-1-C-(indol-3-yl)glycerol 3-phosphate + H2O | system | 4.1.1.48 | trpC [WP_006846324.1] | -
Indole-3-glycerol phosphate lyase;;indoleglycerol phosphate aldolase;indole-3-glycerol phosphate lyase | (1S,2R)-1-C-(indol-3-yl)glycerol 3-phosphate <=> D-glyceraldehyde 3-phosphate + indole | system | 4.1.2.8 | trpA [WP_006846326.1] | -
tryptophan synthase;tryptophan synthase beta subunit dimer | indole + L-serine => L-tryptophan + H2O | system | 4.2.1.122 | trpB [WP_006846327.1] or LK433_RS06510 [WP_006847255.1] | -

Genes: trpC, trpB, LK433_RS06510, trpA, LK433_RS12140, LK433_RS12135, WP_040552679.1, WP_082231226.1, LK433_RS12155

Subsystem: L-tryptophan biosynthesis